One subsystem of AGORA2 Escherichia coli DEC9B, a genome-scale metabolic model of Escherichia coli DEC9B, version 2.01: 9 reactions and 10 genes.

- Fe2+ + Protoporphyrin -> 2 H+ + Protoheme in the cytosol. Ferrochelatase, Cytosol, encoded by BD08_RS21470.
- Farnesyl diphosphate + H2O + Protoheme -> Heme O + Diphosphate in the cytosol. Heme O synthase (EC 2.5.1.-), encoded by BD08_RS21715.
- L-Glutamate 1-semialdehyde <-> 5-Amino-4-oxopentanoate in the cytosol. glutamate-1-semialdehyde aminotransferase (EC 5.4.3.8), encoded by BD08_RS23210.
- 2 5-Amino-4-oxopentanoate -> 2 H2O + H+ + Porphobilinogen in the cytosol. Porphobilinogen Synthase (EC 4.2.1.24), encoded by BD08_RS22000.
- H2O + 4 Porphobilinogen -> Hydroxymethylbilane + 4 Ammonium in the cytosol. Hydroxymethylbilane Synthase (EC 2.5.1.61, 4.3.1.8), encoded by BD08_RS03305.
- Hydroxymethylbilane -> H2O + Uroporphyrinogen III in the cytosol. Uroporphyrinogen-Iii Synthase (EC 4.2.1.75), encoded by BD08_RS03310 or (BD08_RS22160 or WP_001275861.1).
- 4 H+ + Uroporphyrinogen III -> 4 CO2 + Coproporphyrinogen III in the cytosol. Uroporphyrinogen Decarboxylase (Uroporphyrinogen Iii) (EC 4.1.1.37), encoded by BD08_RS02585.
- Coproporphyrinogen III + 2 H+ + O2 -> 2 CO2 + 2 H2O + Protoporphyrinogen IX in the cytosol. Coproporphyrinogen Oxidase (O2 Required) (EC 1.3.3.3), encoded by BD08_RS11025.
- UroporphyrinogenI + 4 H+ -> 4 CO2 + Coproporphyrinogen I in the cytosol. uroporphyrinogen decarboxylase (uroporphyrinogen I) (EC 4.1.1.37), encoded by BD08_RS02585.

Genes: BD08_RS11025, BD08_RS21470, BD08_RS23210, BD08_RS21715, BD08_RS03305, BD08_RS22000, BD08_RS03310, BD08_RS22160, WP_001275861.1, BD08_RS02585

Subsystem: Heme synthesis